AGORA2 Enterococcus faecalis B 4 111: Arginine and proline metabolism
Organism: Enterococcus faecalis B 4 111
15 reactions and 19 genes.

- 5-Deoxyadenosine + H2O → 5-deoxyribose + Adenine in the cytosol. 5-deoxyadenosine nuclosidase, no gene assigned.
- S-Adenosyl-L-methionine + H+ → S-Adenosylmethioninamine + CO2 in the cytosol. Adenosylmethionine Decarboxylase (EC 4.1.1.50), no gene assigned.
- agmatinium(2+) + H2O → N-Carbamoylputrescine + Ammonium in the cytosol. Agmantine deiminase (EC 3.5.3.12), encoded by WOA_RS08100.
- L-arginine + H2O → L-citrulline + Ammonium in the cytosol. Arginine deiminase (EC 3.5.3.6), encoded by WOA_RS06170.
- ATP + CO2 + Ammonium ⇌ ADP + Carbamoyl phosphate + 2 H+ in the cytosol. Carbamate kinase (EC 2.7.2.2), encoded by WOA_RS07130 or WOA_RS15630 or WOA_RS08105 or WOA_RS06180.
- 2-Oxoglutarate + erythro-4-hydroxy-L-glutamate(1-) → 4-hydroxy-2-oxoglutarate(2-) + L-glutamate in the cytosol. L-Erythro-4-Hydroxyglutamate:2-Oxoglutarate Aminotransferase (EC 2.6.1.1), encoded by WOA_RS14875 or WOA_RS08835 or WOA_RS06225.
- 4-hydroxy-2-oxoglutarate(2-) ⇌ glyoxylate + Pyruvate in the cytosol. 2-dehydro-3-deoxy-phosphogluconate aldolase (EC 4.1.2.14), encoded by (WOA_RS07310 or WOA_RS04755) and (WOA_RS07310 or WOA_RS04755).
- ATP + L-glutamate → ADP + L-Glutamate 5-phosphate in the cytosol. glutamate 5-kinase (EC 2.7.2.11), encoded by 1169302.3.504.peg.
- L-Glutamate 5-phosphate + H+ + NADPH ⇌ L-Glutamate 5-semialdehyde + NADP+ + phosphate in the cytosol. Glutamate-5-semialdehyde dehydrogenase, reversible (EC 1.2.1.41), encoded by 1169302.3.503.peg.
- N(2)-acetyl-L-ornithine + L-glutamate ⇌ N-acetyl-L-glutamate(2-) + Ornithine in the cytosol. ornithine transacetylase (EC 2.3.1.35), encoded by 1169302.3.2426_17.peg or 1169302.3.329_17.peg.
- Ornithine → Ammonium + L-proline in the cytosol. ornithine cyclodeaminase (EC 4.3.1.12), encoded by 1169302.3.578.peg.
- NADP+ + L-proline ⇌ 1-Pyrroline-5-carboxylate + 2 H+ + NADPH in the cytosol. L-ProlineNADP+ 5-oxidoreductase (EC 1.5.1.2), encoded by WOA_RS09210 or WOA_RS15140.
- NAD+ + L-proline → 1-Pyrroline-5-carboxylate + 2 H+ + NADH in the cytosol. L-ProlineNAD+ 5-Oxidoreductase (EC 1.5.1.2, 1.5.99.8), encoded by WOA_RS09210 or WOA_RS15140.
- 2-Oxoglutarate + Ornithine → L-Glutamate 5-semialdehyde + L-glutamate in the cytosol. ornithine transaminase (EC 2.6.1.13), no gene assigned.
- 5-Methylthioadenosine + H2O → 5-Methylthio-D-ribose + Adenine in the cytosol. methylthioadenosine nucleosidase (EC 3.2.2.16), encoded by WOA_RS16285 and WOA_RS16285.

Genes: WOA_RS08100, WOA_RS06170, WOA_RS07130, WOA_RS15630, WOA_RS08105, WOA_RS06180, WOA_RS07310, WOA_RS04755, WOA_RS14875, WOA_RS08835, WOA_RS06225, 1169302.3.503.peg, 1169302.3.504.peg, WOA_RS16285, 1169302.3.578.peg, 1169302.3.2426_17.peg, 1169302.3.329_17.peg, WOA_RS09210, WOA_RS15140